Pathway: Microbial metabolism in diverse environments - Carettochelys insculpta (pitted-shelled turtle)
KEGG pathway ciz01120
Organism: Carettochelys insculpta (pitted-shelled turtle) (Eukaryotes > Animals > Reptiles > Testudines)
The steps and any description are KEGG's general ones. This genome's genes are matched to them by orthology.
Only part of this genome's gene assignments is listed here.
Class: Pathway map

Pentose phosphate pathway (Pentose phosphate cycle) (module M00004, complete in this genome)
1. beta-D-Glucose 6-phosphate <=> D-Glucono-1,5-lactone 6-phosphate. beta-D-Glucose 6-phosphate + NADP+ <=> D-Glucono-1,5-lactone 6-phosphate + NADPH + H+ (R02736, EC 1.1.1.363, 1.1.1.49). Catalysed by glucose-6-phosphate 1-dehydrogenase: G6PD (142024311). Alternatively: beta-D-Glucose 6-phosphate + NAD+ <=> D-Glucono-1,5-lactone 6-phosphate + NADH + H+ (R10907, EC 1.1.1.363). Catalysed by glucose-6-phosphate 1-dehydrogenase: G6PD.
2. D-Glucono-1,5-lactone 6-phosphate <=> 6-Phospho-D-gluconate. D-Glucono-1,5-lactone 6-phosphate + H2O <=> 6-Phospho-D-gluconate (R02035, EC 3.1.1.31). Catalysed by 6-phosphogluconolactonase: PGLS (142003219).
3. 6-Phospho-D-gluconate <=> D-Ribulose 5-phosphate. 6-Phospho-D-gluconate + NADP+ <=> D-Ribulose 5-phosphate + CO2 + NADPH + H+ (R01528, EC 1.1.1.44). Catalysed by 6-phosphogluconate dehydrogenase: PGD (142025595). Alternatively: 6-Phospho-D-gluconate + NAD+ <=> D-Ribulose 5-phosphate + CO2 + NADH + H+ (R10221, EC 1.1.1.343). Catalysed by 6-phosphogluconate dehydrogenase: PGD.
4. D-Ribulose 5-phosphate <=> D-Xylulose 5-phosphate (R01529, EC 5.1.3.1). Catalysed by ribulose-phosphate 3-epimerase: RPE (142016655).
5. From the product of step 3: D-Ribulose 5-phosphate <=> D-Ribose 5-phosphate. D-Ribose 5-phosphate <=> D-Ribulose 5-phosphate (R01056, EC 5.3.1.6). Catalysed by ribose 5-phosphate isomerase A: RPIA (142011937).
6. D-Ribose 5-phosphate + D-Xylulose 5-phosphate <=> Sedoheptulose 7-phosphate + D-Glyceraldehyde 3-phosphate. Sedoheptulose 7-phosphate + D-Glyceraldehyde 3-phosphate <=> D-Ribose 5-phosphate + D-Xylulose 5-phosphate (R01641, EC 2.2.1.1). Catalysed by transketolase: TKT (142018948).
7. Sedoheptulose 7-phosphate + D-Glyceraldehyde 3-phosphate <=> D-Erythrose 4-phosphate + D-Fructose 6-phosphate (R08575, EC 2.2.1.2). Catalysed by transaldolase: TALDO1 (142013996).
8. D-Erythrose 4-phosphate + D-Xylulose 5-phosphate <=> D-Fructose 6-phosphate + D-Glyceraldehyde 3-phosphate. D-Fructose 6-phosphate + D-Glyceraldehyde 3-phosphate <=> D-Erythrose 4-phosphate + D-Xylulose 5-phosphate (R01067, EC 2.2.1.1). Catalysed by transketolase: TKT.
9. D-Fructose 6-phosphate <=> alpha-D-Glucose 6-phosphate. alpha-D-Glucose 6-phosphate <=> D-Fructose 6-phosphate (R13199, EC 5.3.1.9). Catalysed by glucose-6-phosphate isomerase: GPI (142020904).
10. alpha-D-Glucose 6-phosphate <=> beta-D-Glucose 6-phosphate (R02739, EC 5.3.1.9). Catalysed by glucose-6-phosphate isomerase: GPI.

Reductive pentose phosphate cycle (Calvin cycle) (module M00165, partly present)
1. CO2 + D-Ribulose 1,5-bisphosphate <=> 3-Phospho-D-glycerate. Reaction R00024.
2. 3-Phospho-D-glycerate <=> 3-Phospho-D-glyceroyl phosphate. ATP + 3-Phospho-D-glycerate <=> ADP + 3-Phospho-D-glyceroyl phosphate (R01512, EC 2.7.2.3). Catalysed by phosphoglycerate kinase: PGK1 (142019998).
3. 3-Phospho-D-glyceroyl phosphate <=> D-Glyceraldehyde 3-phosphate. D-Glyceraldehyde 3-phosphate + Orthophosphate + NAD+ <=> 3-Phospho-D-glyceroyl phosphate + NADH + H+ (R01061, EC 1.2.1.12). Catalysed by glyceraldehyde 3-phosphate dehydrogenase (phosphorylating): GAPDH (142016879).
4. D-Glyceraldehyde 3-phosphate <=> Glycerone phosphate (R01015, EC 5.3.1.1). Catalysed by triosephosphate isomerase (TIM): TPI1 (142017039).
5. D-Glyceraldehyde 3-phosphate + Glycerone phosphate <=> D-Fructose 1,6-bisphosphate. D-Fructose 1,6-bisphosphate <=> Glycerone phosphate + D-Glyceraldehyde 3-phosphate (R01068, EC 4.1.2.13). Catalysed by fructose-bisphosphate aldolase, class I: ALDOB (142013363), ALDOC (142023204).
6. D-Fructose 1,6-bisphosphate <=> D-Fructose 6-phosphate. D-Fructose 1,6-bisphosphate + H2O <=> D-Fructose 6-phosphate + Orthophosphate (R00762, EC 3.1.3.11). Catalysed by fructose-1,6-bisphosphatase I: 142013568, 142013572.
7. D-Fructose 6-phosphate + D-Glyceraldehyde 3-phosphate <=> D-Erythrose 4-phosphate + D-Xylulose 5-phosphate. Reaction R01067 (TKT), as in step 8 of module M00004.
8. D-Erythrose 4-phosphate + Glycerone phosphate <=> Sedoheptulose 1,7-bisphosphate. Sedoheptulose 1,7-bisphosphate <=> Glycerone phosphate + D-Erythrose 4-phosphate (R01829, EC 4.1.2.13). Catalysed by fructose-bisphosphate aldolase, class I: ALDOB, ALDOC.
9. From the product of step 7: D-Erythrose 4-phosphate + D-Fructose 6-phosphate <=> Sedoheptulose 7-phosphate + D-Glyceraldehyde 3-phosphate. Reaction R08575 (TALDO1), as in step 7 of module M00004.
10. From the product of step 8: Sedoheptulose 1,7-bisphosphate <=> Sedoheptulose 7-phosphate. Reaction R01845.
11. Sedoheptulose 7-phosphate + D-Glyceraldehyde 3-phosphate <=> D-Ribose 5-phosphate + D-Xylulose 5-phosphate. Reaction R01641 (TKT), as in step 6 of module M00004.
12. D-Ribose 5-phosphate <=> D-Ribulose 5-phosphate. Reaction R01056 (RPIA), as in step 5 of module M00004.
13. From the product of step 11: D-Xylulose 5-phosphate <=> D-Ribulose 5-phosphate. Reaction R01529 (RPE), as in step 4 of module M00004.
14. D-Ribulose 5-phosphate <=> D-Ribulose 1,5-bisphosphate. Reaction R01523.

Further reactions
  Acetyl-CoA <=> Malonyl-CoA. ATP + Acetyl-CoA + HCO3- <=> ADP + Orthophosphate + Malonyl-CoA (R00742, EC 6.4.1.2). Catalysed by acetyl-CoA carboxylase / biotin carboxylase 2: ACACB (142022621); acetyl-CoA carboxylase / biotin carboxylase 1: ACACA (142023146).
  3-Hydroxypropionyl-CoA <=> Propenoyl-CoA. 3-Hydroxypropionyl-CoA <=> Propenoyl-CoA + H2O (R03045, EC 4.2.1.17). Catalysed by enoyl-CoA hydratase: ECHS1 (142015672); enoyl-CoA hydratase / 3-hydroxyacyl-CoA dehydrogenase / 3,2-trans-enoyl-CoA isomerase: EHHADH (142018492); enoyl-CoA hydratase / long-chain 3-hydroxyacyl-CoA dehydrogenase: HADHA (142011663).
  Propanoyl-CoA <=> (S)-Methylmalonyl-CoA. ATP + Propanoyl-CoA + HCO3- <=> ADP + Orthophosphate + (S)-Methylmalonyl-CoA (R01859, EC 6.4.1.3). Catalysed by propionyl-CoA carboxylase alpha subunit: PCCA (142010954); propionyl-CoA carboxylase beta subunit: PCCB (142018252).
  (S)-Methylmalonyl-CoA <=> (R)-Methylmalonyl-CoA. (R)-Methylmalonyl-CoA <=> (S)-Methylmalonyl-CoA (R02765, EC 5.1.99.1). Catalysed by methylmalonyl-CoA/ethylmalonyl-CoA epimerase: MCEE (142019816).
  (R)-Methylmalonyl-CoA <=> Succinyl-CoA (R00833, EC 5.4.99.2). Catalysed by methylmalonyl-CoA mutase: MMUT (142011615).
  Succinate <=> Fumarate. Quinone + Succinate <=> Hydroquinone + Fumarate (R02164, EC 1.3.5.1). Catalysed by succinate dehydrogenase (ubiquinone) flavoprotein subunit: SDHA (142009647); succinate dehydrogenase (ubiquinone) iron-sulfur subunit: SDHB (142000902); succinate dehydrogenase (ubiquinone) cytochrome b560 subunit: SDHC (142003625); succinate dehydrogenase (ubiquinone) membrane anchor subunit: SDHD (142001470).
  Fumarate <=> (S)-Malate. (S)-Malate <=> Fumarate + H2O (R01082, EC 4.2.1.2). Catalysed by fumarate hydratase, class II: FH (142009645).
  Crotonoyl-CoA <=> (S)-3-Hydroxybutanoyl-CoA. (S)-3-Hydroxybutanoyl-CoA <=> Crotonoyl-CoA + H2O (R03026, EC 4.2.1.17). Catalysed by enoyl-CoA hydratase: ECHS1; enoyl-CoA hydratase / 3-hydroxyacyl-CoA dehydrogenase / 3,2-trans-enoyl-CoA isomerase: EHHADH; enoyl-CoA hydratase / long-chain 3-hydroxyacyl-CoA dehydrogenase: HADHA.
  (S)-3-Hydroxybutanoyl-CoA <=> Acetoacetyl-CoA. (S)-3-Hydroxybutanoyl-CoA + NAD+ <=> Acetoacetyl-CoA + NADH + H+ (R01975, EC 1.1.1.35). Catalysed by 3-hydroxyacyl-CoA dehydrogenase: HADH (142012731); enoyl-CoA hydratase / 3-hydroxyacyl-CoA dehydrogenase / 3,2-trans-enoyl-CoA isomerase: EHHADH.
  Acetoacetyl-CoA <=> Acetyl-CoA. 2 Acetyl-CoA <=> CoA + Acetoacetyl-CoA (R00238, EC 2.3.1.9). Catalysed by acetyl-CoA C-acetyltransferase: ACAT1 (142008061), ACAT2 (142011220).
  Pyruvate <=> Oxaloacetate. ATP + Pyruvate + HCO3- <=> ADP + Orthophosphate + Oxaloacetate (R00344, EC 6.4.1.1). Catalysed by pyruvate carboxylase: PC (142018828).
  Oxaloacetate <=> (S)-Malate. (S)-Malate + NAD+ <=> Oxaloacetate + NADH + H+ (R00342, EC 1.1.1.37). Catalysed by malate dehydrogenase: MDH1 (142010867); malate dehydrogenase: MDH2 (142023008).
  2-Oxoglutarate <=> Isocitrate. Isocitrate + NADP+ <=> 2-Oxoglutarate + CO2 + NADPH + H+ (R00267, EC 1.1.1.42). Catalysed by isocitrate dehydrogenase: IDH1 (142016659), IDH2 (142019536).
  Isocitrate <=> cis-Aconitate. Isocitrate <=> cis-Aconitate + H2O (R01900, EC 4.2.1.3). Catalysed by aconitate hydratase: ACO1 (142013386), ACO2 (142021320).
  cis-Aconitate <=> Citrate. Citrate <=> cis-Aconitate + H2O (R01325, EC 4.2.1.3). Catalysed by aconitate hydratase: ACO1, ACO2.
  Citrate <=> Acetyl-CoA. ATP + Citrate + CoA <=> ADP + Orthophosphate + Acetyl-CoA + Oxaloacetate (R00352, EC 2.3.3.8). Catalysed by ATP citrate (pro-S)-lyase: ACLY (142002664).
  (2S)-Ethylmalonyl-CoA <=> (2R)-Ethylmalonyl-CoA (R09979, EC 5.1.99.1). Catalysed by methylmalonyl-CoA/ethylmalonyl-CoA epimerase: MCEE.
  Oxaloacetate + Acetyl-CoA <=> Citrate. Citrate + CoA <=> Acetyl-CoA + H2O + Oxaloacetate (R00351, EC 2.3.3.1). Catalysed by citrate synthase: CS (142003055).
  Isocitrate <=> Oxalosuccinate. Isocitrate + NADP+ <=> Oxalosuccinate + NADPH + H+ (R01899, EC 1.1.1.42). Catalysed by isocitrate dehydrogenase: IDH1, IDH2.
  Oxalosuccinate <=> 2-Oxoglutarate. Oxalosuccinate <=> 2-Oxoglutarate + CO2 (R00268, EC 1.1.1.42). Catalysed by isocitrate dehydrogenase: IDH1, IDH2.
  2-Oxoglutarate <=> L-Glutamate. L-Glutamate + NADP+ + H2O <=> 2-Oxoglutarate + Ammonia + NADPH + H+ (R00248, EC 1.4.1.3). Catalysed by glutamate dehydrogenase (NAD(P)+): GLUD1 (142016042), 142021069.
  Glutaryl-CoA <=> Crotonoyl-CoA. Glutaryl-CoA + Electron-transferring flavoprotein <=> Crotonoyl-CoA + Reduced electron-transferring flavoprotein + CO2 (R02488, EC 1.3.8.6). Catalysed by glutaryl-CoA dehydrogenase: GCDH (142003105).
  L-2-Aminoadipate <=> 2-Oxoadipate. L-2-Aminoadipate + 2-Oxoglutarate <=> 2-Oxoadipate + L-Glutamate (R01939, EC 2.6.1.39). Catalysed by kynurenine/2-aminoadipate aminotransferase: 142012068, 142012565.
  Glycine <=> L-Serine. 5,10-Methylenetetrahydrofolate + Glycine + H2O <=> Tetrahydrofolate + L-Serine (R00945, EC 2.1.2.1). Catalysed by glycine hydroxymethyltransferase: SHMT2 (142003270), SHMT1 (142021469).
  L-Serine <=> Hydroxypyruvate. L-Serine + Glyoxylate <=> Hydroxypyruvate + Glycine (R00588, EC 2.6.1.45). Catalysed by alanine-glyoxylate transaminase / serine-glyoxylate transaminase / serine-pyruvate transaminase: AGXT (142018360).
  Hydroxypyruvate <=> D-Glycerate. D-Glycerate + NAD+ <=> Hydroxypyruvate + NADH + H+ (R01388, EC 1.1.1.81). Catalysed by glyoxylate/hydroxypyruvate reductase: 142012977, GRHPR (142013316).
  D-Glycerate <=> 2-Phospho-D-glycerate. D-Glycerate + ATP <=> 2-Phospho-D-glycerate + ADP (R08572, EC 2.7.1.165). Catalysed by glycerate 2-kinase: GLYCTK (142018947).
  2-Phospho-D-glycerate <=> Phosphoenolpyruvate. 2-Phospho-D-glycerate <=> Phosphoenolpyruvate + H2O (R00658, EC 4.2.1.11). Catalysed by enolase 1/2/3: ENO3 (142005677), ENO2 (142007081), ENO1 (142025591).
  5-Carboxy-2-pentenoyl-CoA <=> (3S)-3-Hydroxyadipyl-CoA. 5-Carboxy-2-pentenoyl-CoA + H2O <=> (3S)-3-Hydroxyadipyl-CoA (R06942, EC 4.2.1.17). Catalysed by enoyl-CoA hydratase: ECHS1; enoyl-CoA hydratase / 3-hydroxyacyl-CoA dehydrogenase / 3,2-trans-enoyl-CoA isomerase: EHHADH; enoyl-CoA hydratase / long-chain 3-hydroxyacyl-CoA dehydrogenase: HADHA.
  (3S)-3-Hydroxyadipyl-CoA <=> 3-Oxoadipyl-CoA. (3S)-3-Hydroxyadipyl-CoA + NAD+ <=> 3-Oxoadipyl-CoA + NADH + H+ (R06941, EC 1.1.1.35). Catalysed by 3-hydroxyacyl-CoA dehydrogenase: HADH; enoyl-CoA hydratase / 3-hydroxyacyl-CoA dehydrogenase / 3,2-trans-enoyl-CoA isomerase: EHHADH.
  Oxaloacetate <=> L-Aspartate. L-Aspartate + 2-Oxoglutarate <=> Oxaloacetate + L-Glutamate (R00355, EC 2.6.1.1). Catalysed by aspartate aminotransferase, cytoplasmic: GOT1L1 (142004210), GOT1 (142015651); aspartate aminotransferase, mitochondrial: GOT2 (142020914).
  Pyruvate <=> L-Alanine. L-Alanine + 2-Oxoglutarate <=> Pyruvate + L-Glutamate (R00258, EC 2.6.1.2). Catalysed by alanine transaminase: GPT (142008390), GPT2 (142020843).
  Acetate <=> Acetyl-CoA. ATP + Acetate + CoA <=> AMP + Diphosphate + Acetyl-CoA (R00235, EC 6.2.1.1). Catalysed by acetyl-CoA synthetase: 142010780, 142014351, ACSS2 (142022166).
  Formate + Tetrahydrofolate <=> 10-Formyltetrahydrofolate. Tetrahydrofolate + Formate + ATP <=> ADP + Orthophosphate + 10-Formyltetrahydrofolate (R00943, EC 6.3.4.3). Catalysed by methylenetetrahydrofolate dehydrogenase (NADP+) / methenyltetrahydrofolate cyclohydrolase / formyltetrahydrofolate synthetase: MTHFD1 (142014192).
  10-Formyltetrahydrofolate <=> 5,10-Methenyltetrahydrofolate. 5,10-Methenyltetrahydrofolate + H2O <=> 10-Formyltetrahydrofolate + H+ (R01655, EC 3.5.4.9). Catalysed by methylenetetrahydrofolate dehydrogenase (NADP+) / methenyltetrahydrofolate cyclohydrolase / formyltetrahydrofolate synthetase: MTHFD1.
  5,10-Methenyltetrahydrofolate <=> 5,10-Methylenetetrahydrofolate. 5,10-Methylenetetrahydrofolate + NADP+ <=> 5,10-Methenyltetrahydrofolate + NADPH (R01220, EC 1.5.1.5). Catalysed by methylenetetrahydrofolate dehydrogenase (NADP+) / methenyltetrahydrofolate cyclohydrolase / formyltetrahydrofolate synthetase: MTHFD1.
  (2R)-3-Sulfolactate <=> 3-Sulfopyruvate. (2R)-3-Sulfolactate + NAD+ <=> 3-Sulfopyruvate + NADH + H+ (R07136, EC 1.1.1.37). Catalysed by malate dehydrogenase: MDH1; malate dehydrogenase: MDH2.
  3-Oxopropanoate <=> Acetyl-CoA. 3-Oxopropanoate + CoA + NAD+ <=> Acetyl-CoA + CO2 + NADH + H+ (R00705, EC 1.2.1.18, 1.2.1.27). Catalysed by malonate-semialdehyde dehydrogenase (acetylating) / methylmalonate-semialdehyde dehydrogenase: ALDH6A1 (142014354).
  3-Oxopropanoate <=> Acetyl-CoA. 3-Oxopropanoate + CoA + NADP+ <=> Acetyl-CoA + CO2 + NADPH + H+ (R00706, EC 1.2.1.18). Catalysed by malonate-semialdehyde dehydrogenase (acetylating) / methylmalonate-semialdehyde dehydrogenase: ALDH6A1.
  Glycerone <=> Glycerone phosphate. ATP + Glycerone <=> ADP + Glycerone phosphate (R01011, EC 2.7.1.29). Catalysed by triose/dihydroxyacetone kinase / FAD-AMP lyase (cyclizing): TKFC (142014839).
  D-Fructose 6-phosphate <=> D-Fructose 1,6-bisphosphate. ATP + D-Fructose 6-phosphate <=> ADP + D-Fructose 1,6-bisphosphate (R00756, EC 2.7.1.11). Catalysed by 6-phosphofructokinase 1: PFKM (142002944), PFKP (142008099), PFKL (142018613).
  (S)-Malate <=> Pyruvate + CO2. (S)-Malate + NADP+ <=> Pyruvate + CO2 + NADPH + H+ (R00216, EC 1.1.1.40). Catalysed by malate dehydrogenase (oxaloacetate-decarboxylating)(NADP+): ME3 (142007252), ME1 (142011461).
  Sulfate <=> Adenylyl sulfate. ATP + Sulfate <=> Diphosphate + Adenylyl sulfate (R00529, EC 2.7.7.4). Catalysed by 3'-phosphoadenosine 5'-phosphosulfate synthase: PAPSS1 (142012144), PAPSS2 (142015732).
  Adenylyl sulfate <=> 3'-Phosphoadenylyl sulfate. ATP + Adenylyl sulfate <=> ADP + 3'-Phosphoadenylyl sulfate (R00509, EC 2.7.1.25). Catalysed by 3'-phosphoadenosine 5'-phosphosulfate synthase: PAPSS1, PAPSS2.
  Acetaldehyde <=> Acetate. Acetaldehyde + NAD+ + H2O <=> Acetate + NADH + H+ (R00710, EC 1.2.1.3). Catalysed by aldehyde dehydrogenase (NAD+): ALDH2 (142022438), 142023023, ALDH16A1 (142025310); aldehyde dehydrogenase family 9 member A1: ALDH9A1 (142017851); aldehyde dehydrogenase family 7 member A1: ALDH7A1 (142013527).
  Acetaldehyde <=> Acetate. Acetaldehyde + NADP+ + H2O <=> Acetate + NADPH + H+ (R00711, EC 1.2.1.5). Catalysed by aldehyde dehydrogenase (NAD(P)+): 142014061, 142014893.
  Ethylene oxide <=> Ethylene glycol. Ethylene oxide + H2O <=> Ethylene glycol (R05842, EC 3.3.2.10). Catalysed by soluble epoxide hydrolase / lipid-phosphate phosphatase: EPHX2 (142010637).
  Glycolate <=> Glyoxylate. Glycolate + NADP+ <=> Glyoxylate + NADPH + H+ (R00465, EC 1.1.1.79). Catalysed by glyoxylate/hydroxypyruvate reductase: 142012977, GRHPR.
  Glycolate <=> Glyoxylate. Glycolate + Oxygen <=> Glyoxylate + Hydrogen peroxide (R00475, EC 1.1.3.15). Catalysed by (S)-2-hydroxy-acid oxidase: HAO1 (142010187), HAO2 (142016758).
  Succinate <=> Succinyl-CoA. ITP + Succinate + CoA <=> IDP + Orthophosphate + Succinyl-CoA (R00727, EC 6.2.1.4). Catalysed by succinyl-CoA synthetase alpha subunit: SUCLG1 (142012325); succinyl-CoA synthetase beta subunit: SUCLA2 (142009639), SUCLG2 (142019121).
  Fumarate + Acetoacetate <=> 4-Fumarylacetoacetate. Acetoacetate + Fumarate <=> 4-Fumarylacetoacetate + H2O (R01364, EC 3.7.1.2). Catalysed by fumarylacetoacetase: FAH (142019651).
  Pyruvate <=> Phosphoenolpyruvate. ATP + Pyruvate <=> ADP + Phosphoenolpyruvate (R00200, EC 2.7.1.40). Catalysed by pyruvate kinase: PKM (142019930).
  Pyruvate <=> Acetyl-CoA. Pyruvate + CoA + NAD+ <=> Acetyl-CoA + CO2 + NADH + H+ (R00209, EC 1.2.1.104). Catalysed by pyruvate dehydrogenase E1 component subunit alpha: PDHA1 (142012974); pyruvate dehydrogenase E1 component subunit beta: PDHB (142019067); dihydrolipoyl dehydrogenase: DLD (142024396); pyruvate dehydrogenase E2 component (dihydrolipoyllysine-residue acetyltransferase): DLAT (142001465).
  Succinate semialdehyde <=> Succinate. Succinate semialdehyde + NAD+ + H2O <=> Succinate + NADH + H+ (R00713, EC 1.2.1.24). Catalysed by succinate-semialdehyde dehydrogenase: ALDH5A1 (142009470).
  Oxaloacetate <=> Phosphoenolpyruvate. GTP + Oxaloacetate <=> GDP + Phosphoenolpyruvate + CO2 (R00431, EC 4.1.1.32). Catalysed by phosphoenolpyruvate carboxykinase (GTP): PCK2 (142005115), PCK1 (142022152).
  Oxaloacetate <=> Phosphoenolpyruvate. ITP + Oxaloacetate <=> IDP + Phosphoenolpyruvate + CO2 (R00726, EC 4.1.1.32). Catalysed by phosphoenolpyruvate carboxykinase (GTP): PCK2, PCK1.
  L-Glutamate <=> 2-Oxoglutarate. L-Glutamate + NAD+ + H2O <=> 2-Oxoglutarate + Ammonia + NADH + H+ (R00243, EC 1.4.1.3). Catalysed by glutamate dehydrogenase (NAD(P)+): GLUD1, 142021069.
  2-Oxoglutarate <=> Succinyl-CoA. 2-Oxoglutarate + CoA + NAD+ <=> Succinyl-CoA + CO2 + NADH + H+ (R08549, EC 1.2.1.105). Catalysed by 2-oxoglutarate dehydrogenase E1 component: OGDH (142004395), OGDHL (142015684); dihydrolipoyl dehydrogenase: DLD; 2-oxoglutarate dehydrogenase E2 component (dihydrolipoamide succinyltransferase): DLST (142014343).
  L-Glutamate <=> 4-Aminobutanoate. L-Glutamate <=> 4-Aminobutanoate + CO2 (R00261, EC 4.1.1.15). Catalysed by glutamate decarboxylase: 142008287, GAD2 (142008325), GAD1 (142017183).
  4-Aminobutanoate <=> Succinate semialdehyde. 4-Aminobutanoate + 2-Oxoglutarate <=> Succinate semialdehyde + L-Glutamate (R01648, EC 2.6.1.19). Catalysed by 4-aminobutyrate aminotransferase / (S)-3-amino-2-methylpropionate transaminase: ABAT (142021479).
  L-Glutamate <=> L-Glutamyl-tRNA(Glu). tRNA(Glu) + L-Glutamate + ATP <=> L-Glutamyl-tRNA(Glu) + Diphosphate + AMP (R05578, EC 6.1.1.17). Catalysed by glutamyl-tRNA synthetase: EARS2 (142021576); bifunctional glutamyl/prolyl-tRNA synthetase: EPRS1 (142011088).
  5-Aminolevulinate <=> Porphobilinogen. 2 5-Aminolevulinate <=> Porphobilinogen + 2 H2O (R00036, EC 4.2.1.24). Catalysed by porphobilinogen synthase: ALAD (142023907).
  Hydroxymethylbilane <=> Uroporphyrinogen III. Hydroxymethylbilane <=> Uroporphyrinogen III + H2O (R03165, EC 4.2.1.75). Catalysed by uroporphyrinogen-III synthase: UROS (142016184).
  Isocitrate <=> 2-Oxoglutarate. Isocitrate + NAD+ <=> 2-Oxoglutarate + CO2 + NADH + H+ (R00709, EC 1.1.1.41). Catalysed by isocitrate dehydrogenase (NAD+): IDH3B (142012286), IDH3A (142019419), IDH3G (142024443).
  3-Phospho-D-glycerate <=> 3-Phosphonooxypyruvate. 3-Phospho-D-glycerate + NAD+ <=> 3-Phosphonooxypyruvate + NADH + H+ (R01513, EC 1.1.1.95). Catalysed by D-3-phosphoglycerate dehydrogenase / 2-oxoglutarate reductase: PHGDH (142017584).
  D-Ribose 5-phosphate <=> 5-Phospho-alpha-D-ribose 1-diphosphate. ATP + D-Ribose 5-phosphate <=> AMP + 5-Phospho-alpha-D-ribose 1-diphosphate (R01049, EC 2.7.6.1). Catalysed by ribose-phosphate pyrophosphokinase: PRPS2 (142012514), PRPS1 (142020042).
  L-Pipecolate <=> (S)-2,3,4,5-Tetrahydropyridine-2-carboxylate. L-Pipecolate + Oxygen <=> (S)-2,3,4,5-Tetrahydropyridine-2-carboxylate + Hydrogen peroxide (R02204, EC 1.5.3.7). Catalysed by sarcosine oxidase / L-pipecolate oxidase: PIPOX (142023084).
  L-2-Aminoadipate 6-semialdehyde <=> L-2-Aminoadipate. L-2-Aminoadipate 6-semialdehyde + NAD+ + H2O <=> L-2-Aminoadipate + NADH + H+ (R03102, EC 1.2.1.31). Catalysed by aldehyde dehydrogenase family 7 member A1: ALDH7A1.
  L-2-Aminoadipate 6-semialdehyde <=> L-2-Aminoadipate. L-2-Aminoadipate 6-semialdehyde + NADP+ + H2O <=> L-2-Aminoadipate + NADPH + H+ (R03103, EC 1.2.1.31). Catalysed by aldehyde dehydrogenase family 7 member A1: ALDH7A1.
  L-Serine <=> 5,10-Methylenetetrahydromethanopterin. L-Serine + 5,6,7,8-Tetrahydromethanopterin <=> 5,10-Methylenetetrahydromethanopterin + Glycine + H2O (R09099, EC 2.1.2.1). Catalysed by glycine hydroxymethyltransferase: SHMT2, SHMT1.
  2-Phospho-D-glycerate <=> 3-Phospho-D-glycerate (R01518, EC 5.4.2.11). Catalysed by 2,3-bisphosphoglycerate-dependent phosphoglycerate mutase: PGAM2 (142004199), PGAM1 (142015637); bisphosphoglycerate/phosphoglycerate mutase: BPGM (142018986).
  alpha-D-Glucose 6-phosphate <=> beta-D-Fructose 6-phosphate (R02740, EC 5.3.1.9). Catalysed by glucose-6-phosphate isomerase: GPI.
  Homogentisate <=> 4-Maleylacetoacetate. Homogentisate + Oxygen <=> 4-Maleylacetoacetate (R02519, EC 1.13.11.5). Catalysed by homogentisate 1,2-dioxygenase: HGD (142016626).
  4-Maleylacetoacetate <=> 4-Fumarylacetoacetate (R03181, EC 5.2.1.2). Catalysed by maleylacetoacetate isomerase: GSTZ1 (142014320).
  3-Fumarylpyruvate <=> Fumarate + Pyruvate. 3-Fumarylpyruvate + H2O <=> Fumarate + Pyruvate (R01085, EC 3.7.1.5). Catalysed by acylpyruvate hydrolase: FAHD1 (142021442).
  Gentisate aldehyde <=> 2,5-Dihydroxybenzoate. 2,5-Dihydroxybenzoate + Hydrogen peroxide <=> Gentisate aldehyde + Oxygen + H2O (R02657, EC 1.2.3.1). Catalysed by aldehyde oxidase: 142017160, 142017196, 142017197.
  S-(Hydroxymethyl)glutathione <=> S-Formylglutathione. S-(Hydroxymethyl)glutathione + NAD+ <=> S-Formylglutathione + NADH + H+ (R06983, EC 1.1.1.284). Catalysed by S-(hydroxymethyl)glutathione dehydrogenase / alcohol dehydrogenase: 142012779.
  S-Formylglutathione <=> Formate. S-Formylglutathione + H2O <=> Formate + Glutathione (R00527, EC 3.1.2.12). Catalysed by S-formylglutathione hydrolase: ESD (142005069).
  5-Methyltetrahydrofolate <=> 5,10-Methylenetetrahydrofolate. 5-Methyltetrahydrofolate + NADP+ <=> 5,10-Methylenetetrahydrofolate + NADPH + H+ (R01224, EC 1.5.1.53). Catalysed by methylenetetrahydrofolate reductase (NADPH): MTHFR (142025623).
  D-Gluconic acid <=> 6-Phospho-D-gluconate. ATP + D-Gluconic acid <=> ADP + 6-Phospho-D-gluconate (R01737, EC 2.7.1.12). Catalysed by gluconokinase: IDNK (142013514).
  Xanthine <=> Urate. Xanthine + NAD+ + H2O <=> Urate + NADH + H+ (R02103, EC 1.17.1.4). Catalysed by xanthine dehydrogenase/oxidase: XDH (142011044).
  Urate <=> 5-Hydroxyisourate. Urate + Oxygen + H2O <=> 5-Hydroxyisourate + Hydrogen peroxide (R02106, EC 1.7.3.3). Catalysed by urate oxidase: 142017917, 142017933.
  (S)-Allantoin <=> Allantoate. (S)-Allantoin + H2O <=> Allantoate (R02425, EC 3.5.2.5). Catalysed by allantoinase: 142018689.
  Allantoate <=> (S)-Ureidoglycolate + Urea. Allantoate + H2O <=> (S)-Ureidoglycolate + Urea (R02422, EC 3.5.3.4). Catalysed by allantoicase: ALLC (142010726).
  Ammonia <=> L-Glutamine. ATP + L-Glutamate + Ammonia <=> ADP + Orthophosphate + L-Glutamine (R00253, EC 6.3.1.2). Catalysed by glutamine synthetase: GLUL (142017459), 142023858.
  1,3,7-Trimethyluric acid <=> 3,6,8-Trimethylallantoin. 1,3,7-Trimethyluric acid + Oxygen + 2 H2O <=> 3,6,8-Trimethylallantoin + CO2 + Hydrogen peroxide (R07981, EC 1.7.3.3). Catalysed by urate oxidase: 142017917, 142017933.
  3'-Phosphoadenylyl sulfate <=> Adenylyl sulfate. 3'-Phosphoadenylyl sulfate + H2O <=> Adenylyl sulfate + Orthophosphate (R00508, EC 3.1.3.7). Catalysed by 3'(2'), 5'-bisphosphate nucleotidase: BPNT1 (142011087); Golgi-resident PAP phosphatase: BPNT2 (142009317).
  Sulfite <=> Sulfate. Sulfite + Oxygen + H2O <=> Sulfate + Hydrogen peroxide (R00533, EC 1.8.3.1). Catalysed by sulfite oxidase: SUOX (142003292).
  Hydrogen sulfide <=> S-Sulfanylglutathione. Hydrogen sulfide + Glutathione + Quinone <=> S-Sulfanylglutathione + Hydroquinone (R11929, EC 1.8.5.8). Catalysed by eukaryotic sulfide quinone oxidoreductase: SQOR (142019517).
  S-Sulfanylglutathione <=> Sulfite. S-Sulfanylglutathione + Oxygen + H2O <=> Glutathione + Sulfite (R08678, EC 1.13.11.18). Catalysed by sulfur dioxygenase: 142003574, 142004079.
  Methanethiol <=> Hydrogen sulfide. Methanethiol + Oxygen + H2O <=> Hydrogen sulfide + Formaldehyde + Hydrogen peroxide (R01851, EC 1.8.3.4). Catalysed by methanethiol oxidase: SELENBP1 (142003650).
  Thiosulfate <=> Sulfite. Thiosulfate + Cyanide ion <=> Sulfite + Thiocyanate (R01931, EC 2.8.1.1). Catalysed by thiosulfate/3-mercaptopyruvate sulfurtransferase: TST (142007271), MPST (142007272).
  Carbamoyl phosphate <=> Ammonia + CO2. 2 ATP + Ammonia + CO2 + H2O <=> 2 ADP + Orthophosphate + Carbamoyl phosphate (R00149, EC 6.3.4.16). Catalysed by carbamoyl-phosphate synthase (ammonia): CPS1 (142016693).
  D-Glucose 1-phosphate <=> UDP-glucose. UTP + D-Glucose 1-phosphate <=> Diphosphate + UDP-glucose (R00289, EC 2.7.7.9). Catalysed by UTP--glucose-1-phosphate uridylyltransferase: UGP2 (142010864).
  UDP-glucose <=> UDP-glucuronate. UDP-glucose + H2O + 2 NAD+ <=> UDP-glucuronate + 2 NADH + 2 H+ (R00286, EC 1.1.1.22). Catalysed by UDPglucose 6-dehydrogenase: UGDH (142012449).
  O-Phospho-L-serine <=> L-Serine. O-Phospho-L-serine + H2O <=> L-Serine + Orthophosphate (R00582, EC 3.1.3.3). Catalysed by phosphoserine phosphatase: PSPH (142023180).
  Ethanol <=> Acetaldehyde. Ethanol + NADP+ <=> Acetaldehyde + NADPH + H+ (R00746, EC 1.1.1.2). Catalysed by alcohol dehydrogenase (NADP+): AKR1A1 (142017552).
  Ethanol <=> Acetaldehyde. Ethanol + NAD+ <=> Acetaldehyde + NADH + H+ (R00754, EC 1.1.1.1). Catalysed by S-(hydroxymethyl)glutathione dehydrogenase / alcohol dehydrogenase: 142012779.
  D-Fructose <=> D-Fructose 1-phosphate. ATP + D-Fructose <=> ADP + D-Fructose 1-phosphate (R00866, EC 2.7.1.3). Catalysed by ketohexokinase: KHK (142011676).
  D-Fructose 1-phosphate <=> Glycerone phosphate. D-Fructose 1-phosphate <=> Glycerone phosphate + D-Glyceraldehyde (R02568, EC 4.1.2.13). Catalysed by fructose-bisphosphate aldolase, class I: ALDOB, ALDOC.
  alpha-D-Glucose <=> beta-D-Glucose (R01602, EC 5.1.3.3). Catalysed by aldose 1-epimerase: GALM (142010773).
  D-Glucono-1,5-lactone <=> D-Gluconic acid. D-Glucono-1,5-lactone + H2O <=> D-Gluconic acid (R01519, EC 3.1.1.17). Catalysed by gluconolactonase: 142006819, 142012314.
  beta-D-Glucose <=> beta-D-Glucose 6-phosphate. ATP + beta-D-Glucose <=> ADP + beta-D-Glucose 6-phosphate (R01600, EC 2.7.1.1, 2.7.1.2). Catalysed by hexokinase: HK2 (142004347), HK1 (142016088), 142016089, 142021236; glucokinase: GCK (142004275).
  beta-D-Glucose <=> beta-D-Glucose 6-phosphate. beta-D-Glucose + ADP <=> beta-D-Glucose 6-phosphate + AMP (R09086, EC 2.7.1.147). Catalysed by ADP-dependent glucokinase: ADPGK (142019859).
  alpha-D-Glucose <=> alpha-D-Glucose 6-phosphate. ATP + alpha-D-Glucose <=> ADP + alpha-D-Glucose 6-phosphate (R01786, EC 2.7.1.1, 2.7.1.2). Catalysed by hexokinase: HK2, HK1, 142016089, 142021236; glucokinase: GCK.
  alpha-D-Glucose <=> alpha-D-Glucose 6-phosphate. alpha-D-Glucose + ADP <=> alpha-D-Glucose 6-phosphate + AMP (R09085, EC 2.7.1.147). Catalysed by ADP-dependent glucokinase: ADPGK.
  D-Glucose 1-phosphate <=> alpha-D-Glucose 6-phosphate (R00959, EC 5.4.2.2). Catalysed by phosphoglucomutase: PGM1 (142017523); phosphoglucomutase / phosphopentomutase: PGM2 (142012435).
  Butanoyl-CoA <=> Crotonoyl-CoA. Butanoyl-CoA + FAD <=> FADH2 + Crotonoyl-CoA (R01175, EC 1.3.8.1). Catalysed by butyryl-CoA dehydrogenase: ACADS (142022666).
  Benzoyl phosphate <=> Benzoate. Benzoyl phosphate + H2O <=> Benzoate + Orthophosphate (R01421, EC 3.6.1.7). Catalysed by acylphosphatase: ACYP2 (142010915), ACYP1 (142014338), 142018987.
  Pyridoxal <=> 4-Pyridoxate. Pyridoxal + Oxygen + H2O <=> 4-Pyridoxate + Hydrogen peroxide (R01709, EC 1.2.3.1). Catalysed by aldehyde oxidase: 142017160, 142017196, 142017197.
  Pyridoxamine <=> Pyridoxal. Pyridoxamine + H2O + Oxygen <=> Pyridoxal + Ammonia + Hydrogen peroxide (R01710, EC 1.4.3.5). Catalysed by pyridoxamine 5'-phosphate oxidase: PNPO (142002807).
  Pyridoxine <=> Pyridoxal. Pyridoxine + Oxygen <=> Pyridoxal + Hydrogen peroxide (R01711, EC 1.4.3.5). Catalysed by pyridoxamine 5'-phosphate oxidase: PNPO.
  L-Threonine <=> Glycine. L-Threonine <=> Glycine + Acetaldehyde (R00751, EC 4.1.2.48). Catalysed by threonine aldolase: 142023385.
  (S)-Lactate <=> Pyruvate. (S)-Lactate + NAD+ <=> Pyruvate + NADH + H+ (R00703, EC 1.1.1.27). Catalysed by L-lactate dehydrogenase: 142014736, LDHB (142018655).
  epsilon-Caprolactone <=> 6-Hydroxyhexanoic acid. epsilon-Caprolactone + H2O <=> 6-Hydroxyhexanoic acid (R03751, EC 3.1.1.17). Catalysed by gluconolactonase: 142006819, 142012314.
  6-Hydroxyhexanoic acid <=> Adipate semialdehyde. 6-Hydroxyhexanoic acid + NADP+ <=> Adipate semialdehyde + NADPH + H+ (R05231, EC 1.1.1.2). Catalysed by alcohol dehydrogenase (NADP+): AKR1A1.
  3-Hydroxy-3-(4-methylpent-3-en-1-yl)glutaryl-CoA <=> 7-Methyl-3-oxo-6-octenoyl-CoA. 3-Hydroxy-3-(4-methylpent-3-en-1-yl)glutaryl-CoA <=> 7-Methyl-3-oxo-6-octenoyl-CoA + Acetate (R08090, EC 4.1.3.4). Catalysed by hydroxymethylglutaryl-CoA lyase: HMGCL (142001168), HMGCLL1 (142010535).
  3-Hydroxy-5-methylhex-4-enoyl-CoA <=> 5-Methyl-3-oxo-4-hexenoyl-CoA. 3-Hydroxy-5-methylhex-4-enoyl-CoA + NAD+ <=> 5-Methyl-3-oxo-4-hexenoyl-CoA + NADH + H+ (R08094, EC 1.1.1.35). Catalysed by 3-hydroxyacyl-CoA dehydrogenase: HADH.
  O-Phospho-L-serine <=> 3-Phosphonooxypyruvate. O-Phospho-L-serine + 2-Oxoglutarate <=> 3-Phosphonooxypyruvate + L-Glutamate (R04173, EC 2.6.1.52). Catalysed by phosphoserine aminotransferase: PSAT1 (142013402).
  Protoanemonin <=> cis-Acetylacrylate. Protoanemonin + H2O <=> cis-Acetylacrylate (R05510, EC 3.1.1.45). Catalysed by carboxymethylenebutenolidase: 142008696.
  cis-4-Carboxymethylenebut-2-en-4-olide <=> 2-Maleylacetate. cis-4-Carboxymethylenebut-2-en-4-olide + H2O <=> 2-Maleylacetate (R03893, EC 3.1.1.45). Catalysed by carboxymethylenebutenolidase: 142008696.
  Chloroacetaldehyde <=> Chloroacetic acid. Chloroacetaldehyde + NAD+ + H2O <=> Chloroacetic acid + NADH + H+ (R05286, EC 1.2.1.3). Catalysed by aldehyde dehydrogenase (NAD+): ALDH2, 142023023, ALDH16A1.
  trans-3-Chloro-2-propene-1-ol <=> trans-3-Chloroallyl aldehyde. trans-3-Chloro-2-propene-1-ol + NAD+ <=> trans-3-Chloroallyl aldehyde + NADH + H+ (R05233, EC 1.1.1.1). Catalysed by S-(hydroxymethyl)glutathione dehydrogenase / alcohol dehydrogenase: 142012779.
  trans-3-Chloroallyl aldehyde <=> trans-3-Chloroacrylic acid. trans-3-Chloroallyl aldehyde + H2O <=> trans-3-Chloroacrylic acid + 2 H+ (R05237, EC 1.2.1.3). Catalysed by aldehyde dehydrogenase (NAD+): ALDH2, 142023023, ALDH16A1.
  cis-3-Chloro-2-propene-1-ol <=> cis-3-Chloroallyl aldehyde. cis-3-Chloro-2-propene-1-ol + NAD+ <=> cis-3-Chloroallyl aldehyde + NADH + H+ (R05234, EC 1.1.1.1). Catalysed by S-(hydroxymethyl)glutathione dehydrogenase / alcohol dehydrogenase: 142012779.
  cis-3-Chloroallyl aldehyde <=> cis-3-Chloroacrylic acid. cis-3-Chloroallyl aldehyde + H2O <=> cis-3-Chloroacrylic acid + 2 H+ (R05238, EC 1.2.1.3). Catalysed by aldehyde dehydrogenase (NAD+): ALDH2, 142023023, ALDH16A1.
  Phenylacetaldehyde <=> Phenylacetic acid. Phenylacetaldehyde + NAD+ + H2O <=> Phenylacetic acid + NADH + H+ (R02536, EC 1.2.1.5). Catalysed by aldehyde dehydrogenase (NAD(P)+): 142014061, 142014893.
  Phenylacetaldehyde <=> Phenylacetic acid. Phenylacetaldehyde + NADP+ + H2O <=> Phenylacetic acid + NADPH + H+ (R02537, EC 1.2.1.5). Catalysed by aldehyde dehydrogenase (NAD(P)+): 142014061, 142014893.
  cis-2-Chloro-4-carboxymethylenebut-2-en-1,4-olide <=> 2-Chloromaleylacetate. cis-2-Chloro-4-carboxymethylenebut-2-en-1,4-olide + H2O <=> 2-Chloromaleylacetate (R05511, EC 3.1.1.45). Catalysed by carboxymethylenebutenolidase: 142008696.
  trans-4-Carboxymethylenebut-2-en-4-olide <=> 2-Maleylacetate. trans-4-Carboxymethylenebut-2-en-4-olide + H2O <=> 2-Maleylacetate (R06838, EC 3.1.1.45). Catalysed by carboxymethylenebutenolidase: 142008696.
  2,5-Dichloro-carboxymethylenebut-2-en-4-olide <=> 2,5-Dichloro-4-oxohex-2-enedioate. 2,5-Dichloro-carboxymethylenebut-2-en-4-olide + H2O <=> 2,5-Dichloro-4-oxohex-2-enedioate (R06835, EC 3.1.1.45). Catalysed by carboxymethylenebutenolidase: 142008696.
  1-Hydroxymethylnaphthalene <=> 1-Naphthaldehyde. 1-Hydroxymethylnaphthalene + NAD+ <=> 1-Naphthaldehyde + NADH + H+ (R06917, EC 1.1.1.1). Catalysed by S-(hydroxymethyl)glutathione dehydrogenase / alcohol dehydrogenase: 142012779.
  (2-Naphthyl)methanol <=> 2-Naphthaldehyde. (2-Naphthyl)methanol + NAD+ <=> 2-Naphthaldehyde + NADH + H+ (R06927, EC 1.1.1.1). Catalysed by S-(hydroxymethyl)glutathione dehydrogenase / alcohol dehydrogenase: 142012779.
  2,4-Diamino-6-nitrotoluene <=> 4-Acetamido-2-amino-6-nitrotoluene. 2,4-Diamino-6-nitrotoluene + Acetyl-CoA <=> 4-Acetamido-2-amino-6-nitrotoluene + CoA (R08036, EC 2.3.1.5). Catalysed by arylamine N-acetyltransferase: 142020541, 142020686.
  5-Fluoromuconolactone <=> 2-Maleylacetate. 5-Fluoromuconolactone + H2O <=> 2-Maleylacetate + Hydrofluoric acid (R08120, EC 3.1.1.45). Catalysed by carboxymethylenebutenolidase: 142008696.
  4-Fluoromuconolactone <=> 2-Maleylacetate. 4-Fluoromuconolactone + H2O <=> 2-Maleylacetate + Hydrofluoric acid (R08121, EC 3.1.1.45). Catalysed by carboxymethylenebutenolidase: 142008696.
  L-Fuconate <=> 2-Dehydro-3-deoxy-L-fuconate. L-Fuconate <=> 2-Dehydro-3-deoxy-L-fuconate + H2O (R03688, EC 4.2.1.68). Catalysed by L-fuconate dehydratase: ENOSF1 (142009383).
  2,3,5-Trichlorodienelactone <=> 2,3,5-Trichloromaleylacetate. 2,3,5-Trichlorodienelactone + H2O <=> 2,3,5-Trichloromaleylacetate (R09136, EC 3.1.1.45). Catalysed by carboxymethylenebutenolidase: 142008696.
  3-Chloro-2-methyldienelactone <=> 3-Chloro-2-methylmaleylacetate. 3-Chloro-2-methyldienelactone + H2O <=> 3-Chloro-2-methylmaleylacetate (R09220, EC 3.1.1.45). Catalysed by carboxymethylenebutenolidase: 142008696.
  2-Chloro-5-methyl-cis-dienelactone <=> 2-Chloro-5-methylmaleylacetate. 2-Chloro-5-methyl-cis-dienelactone + H2O <=> 2-Chloro-5-methylmaleylacetate (R09222, EC 3.1.1.45). Catalysed by carboxymethylenebutenolidase: 142008696.

Other genes on the map
  AMACR (142013229): (RefSeq) alpha-methylacyl-CoA racemase [K01796; EC 5.1.99.4]

Modules complete in this genome
  Pentose phosphate pathway (Pentose phosphate cycle) (M00004)
  Pentose phosphate pathway, oxidative phase, glucose-6P => ribulose-5P (M00006)
  Pentose phosphate pathway, non-oxidative phase, fructose-6P => ribose-5P (M00007)
